A KEGG organism pathway
Organism: Rickettsia rickettsii Hino (Prokaryotes > Bacteria > Alphaproteobacteria > Rickettsia)
Derived from the reference map by orthology, which does not show that the pathway is active here.

## Reactions
* L-Selenomethionine => Selenomethionyl-tRNA(Met). ATP + L-Selenomethionine + tRNA(Met) <=> AMP + Diphosphate + Selenomethionyl-tRNA(Met) (R04773, EC 6.1.1.10). Catalysed by methionyl-tRNA synthetase: RPJ_05805.
* Selenite => Hydrogen selenide. Hydrogen selenide + 3 NADP+ + 3 H2O <=> Selenite + 3 NADPH + 5 H+ (R03596, EC 1.8.1.9). Catalysed by thioredoxin reductase (NADPH): RPJ_03455, RPJ_03585.
* Methylselenic acid => Methaneselenol. 2 NADPH + 2 H+ + Methylselenic acid <=> 2 NADP+ + 2 H2O + Methaneselenol (R09372, EC 1.8.1.9). Catalysed by thioredoxin reductase (NADPH): RPJ_03455, RPJ_03585.

This pathway is Selenocompound metabolism - Rickettsia rickettsii Hino.
KEGG pathway rrn00450
Class: Metabolism > Metabolism of other amino acids
